KBase model GCF_000007705.1: Vitamin B6 metabolism
Organism: Chromobacterium violaceum ATCC 12472
8 reactions and 6 genes.
The model file names no subsystems; reactions are grouped by the subsystem or pathway that their identifiers have in BiGG, VMH, KEGG or MetaCyc, so a group may be only a fragment of its pathway.

- 1-deoxy-D-xylulose5-phosphate + 3-Amino-2-oxopropyl phosphate => 2 H2O + Phosphate + H+ + Pyridoxine phosphate in the cytosol. pyridoxine 5'-phosphate synthase (EC 2.6.99.2), encoded by pdxJ [CV_RS10115].
- O2 + Pyridoxine phosphate => Pyridoxal phosphate + H2O2 in the cytosol. Pyridoxine 5-phosphate:oxygen oxidoreductase (deaminating) (EC 1.4.3.5), encoded by pdxH [CV_RS00255].
- H2O + NAD + D-Erythrose4-phosphate => NADH + 2 H+ + 4-Phosphoerythronate in the cytosol. D-erythrose 4-phosphate:NAD+ oxidoreductase (EC 1.2.1.72), encoded by gap [CV_RS02745] and gap [CV_RS00875].
- H2O + O2 + Pyridoxamine phosphate => NH3 + Pyridoxal phosphate + H2O2 in the cytosol. Pyridoxamine-5'-phosphate:oxygen oxidoreductase (deaminating) (EC 1.4.3.5), encoded by pdxH [CV_RS00255].
- NAD + 4-(Phosphonooxy)-threonine <=> NADH + H+ + 2-Amino-3-oxo-4-phosphonooxybutyrate in the cytosol. NAD-dependent threonine 4-phosphate dehydrogenase (EC 1.1.1.262), encoded by pdxA [CV_RS20985].
- H2O + 4-(Phosphonooxy)-threonine => Phosphate + 4-Hydroxy-L-threonine in the cytosol. O-Phospho-4-hydroxy-L-threonine phospho-lyase (adding water) (EC 4.2.3.1), encoded by thrC [CV_RS04875].
- 2-Oxoglutarate + 4-(Phosphonooxy)-threonine <=> L-Glutamate + 2-Oxo-3-hydroxy-4-phosphobutanoate in the cytosol. O-Phospho-4-hydroxy-L-threonine:2-oxoglutarate aminotransferase (EC 2.6.1.52), encoded by serC [CV_RS11260].
- L-Glutamine + Glyceraldehyde3-phosphate + D-Ribulose5-phosphate => 3 H2O + Phosphate + Pyridoxal phosphate + L-Glutamate + H+ in the cytosol. Pyridoxal 5-phosphate synthase, no gene assigned.

Genes: pdxJ, gap, pdxH, pdxA, thrC, serC